Generated by homology with MetaCyc database (JunGeng/Microbiota-D3): Reactions with no subsystem
Organism: Bifidobacterium catenulatum DSM 16992 = JCM 1194 = LMG 11043
219 reactions and 171 genes.

reaction | equation | compartment | EC | gene rule | PMID
isopentenol kinase | ATP + isopentenol => ADP + dimethylallyl phosphate + H+ | system | - | BBCT_RS06280 [WP_003834289.1] | -
L-glyceraldehyde 3-phosphate phosphatase | L-glyceraldehyde 3-phosphate + H2O => L-glyceraldehyde + phosphate | system | - | WP_003835885.1 | -
glycerone phosphate phosphatase | glycerone phosphate + H2O => dihydroxyacetone + phosphate | system | - | WP_003835885.1 | -
galactoside-arabinose galactohydrolase | 3-O-beta-D-galactopyranosyl-D-arabinose + H2O => aldehydo-D-arabinose + beta-D-galactopyranose | system | - | BBCT_RS08435 [WP_003835787.1] | -
tRNA (5-methoxycarbonylmethoxyuridine)-ribose methyltransferase | 5-methoxycarbonylmethoxyU34-tRNA + S-Adenosyl-L-methionine => S-adenosyl-L-homocysteine + H+ + a 5-(methoxycarbonylmethoxy)-2'-O-methyluridine34 in tRNA | system | - | BBCT_RS06860 [WP_003835400.1] | -
Kemp eliminase | 5-nitro benzisoxazole => 2-cyano-4-nitrophenol | system | - | BBCT_RS01255 [WP_033512604.1] | 21332126
glycerol-2-phosphate phosphatase;glycerol-2-phosphatase | glycerol 2-phosphate + H2O => glycerol + phosphate | system | 3.1.3.19 | WP_003835885.1 | -
inosine triphosphate pyrophosphatase | ITP + H2O => IMP + diphosphate + H+ | system | 3.6.1.66, 3.6.1.9 | BBCT_RS01045 [WP_003836166.1] | -
GTPase;GTP triphosphatase;GTP phosphatase;GTP phosphohydrolase;GTPase, ribosome-stimulated | GTP + H2O => GDP + H+ + phosphate | system | 3.6.5.1, 3.6.5.2, 3.6.5.3, 3.6.5.4, 3.6.5.5, 3.6.5.6, 3.6.1.15 | typA [WP_003834374.1] or der [WP_003834761.1] or era [WP_003835081.1] or tuf [WP_003836467.1] or lepA [WP_033513012.1] or hflX [WP_128805871.1] | -
sucrose kinase | ATP + sucrose <=> ADP + sucrose 6G-phosphate + H+ | system | - | BBCT_RS08275 [WP_003835365.1] | 21931163
L-glyceraldehyde 3-phosphate reductase | L-glyceraldehyde 3-phosphate + NADPH + H+ => sn-glycerol 3-phosphate + NADP+ | system | - | BBCT_RS01035 [WP_033512593.1] | -
beta-galactosidase | alpha-lactose <=> allolactose | system | - | BBCT_RS08435 [WP_003835787.1] | -
dCMP phosphatase;dCMP phosphohydrolase | dCMP + H2O => 2'-deoxycytidine + phosphate | system | 3.1.3.89 | WP_003835885.1 | -
FMN phosphatase | FMN + H2O => phosphate + riboflavin | system | 3.1.3.102 | WP_003835697.1 or WP_003835885.1 | -
6-phosphogluconate phosphatase;gluconate 6-phosphate phosphatase;6-phospho D-gluconate phosphatase | D-gluconate 6-phosphate + H2O => D-gluconate + phosphate | system | - | WP_003835885.1 | -
galactoside O-acetyltransferase | acetyl-CoA + Beta-D-Galactosides => 6-Acetyl-Beta-D-Galactosides + coenzyme A | system | 2.3.1.18 | BBCT_RS02125 [WP_033512401.1] or BBCT_RS04440 [WP_033512871.1] | -
NADH pyrophosphatase | NADH + H2O => AMP + reduced beta-nicotinamide D-ribonucleotide + 2 H+ | system | 3.6.1.22 | nudC [WP_003835426.1] | -
1-deoxy-D-xylulose kinase | ATP + 1-deoxy-D-xylulose => ADP + 1-deoxy-D-xylulose 5-phosphate + H+ | system | - | BBCT_RS02150 [WP_003835674.1] | -
cysteine sulfinate desulfinase | 3-sulfino-L-alanine + H2O => L-alanine + H+ + sulfite | system | - | BBCT_RS03885 [WP_003835100.1] | -
uracil-DNA glycosylase | 2'-deoxyuridine in DNA + H2O => DNA with removed adenine mismatch leaving an AP site + uracil | system | 3.2.2.27 | BBCT_RS02900 [WP_003836526.1] | -
DNA-cytosine methyltransferase;DNA (cytosine-5) methyltransferase | Cytidine-In-Single-Stranded-DNAs + S-Adenosyl-L-methionine => 5-Methylcytosine-DNA + S-adenosyl-L-homocysteine + H+ | system | 2.1.1.37 | dcm [WP_128805892.1] | -
glutathione exporter | ATP + H2O => ADP + H+ + phosphate | system | - | BBCT_RS07310 [WP_033512739.1] | -
xanthosine triphosphate pyrophosphatase | H2O + XTP => diphosphate + H+ + XMP | system | 3.6.1.66 | BBCT_RS01045 [WP_003836166.1] | -
xanthosine-5'-phosphate:ammonia ligase (AMP-forming) | ammonium + ATP + XMP => AMP + GMP + diphosphate + 2 H+ | system | - | guaA [WP_003835164.1] | -
deoxyinosine triphosphate pyrophosphatase | dITP + H2O => dIMP + diphosphate + H+ | system | 3.6.1.66 | BBCT_RS01045 [WP_003836166.1] | -
cysteamine S-phosphate phosphatase | cysteamine S-phosphate + H2O => cysteamine + phosphate | system | - | WP_003835885.1 | -
2'AMP phosphatase | adenosine 2'-monophosphate + H2O => adenosine + phosphate | system | - | WP_003835885.1 | -
2'GMP phosphatase | guanosine 2'-monophosphate + H2O => guanosine + phosphate | system | - | WP_003835885.1 | -
2'CMP phosphatase | cytidine 2'-monophosphate + H2O => cytidine + phosphate | system | - | WP_003835885.1 | -
2'UMP phosphatase | uridine 2'-monophosphate + H2O => phosphate + uridine | system | - | WP_003835885.1 | -
ribose 5-phosphate phosphatase | ribose-5-phosphate + H2O => aldehydo-D-ribose + phosphate | system | - | WP_003835885.1 | -
L-threonine O-3-phosphate phosphatase | L-threonine 3-O-phosphate + H2O => phosphate + L-threonine | system | - | WP_003835885.1 | -
L-aspartate oxidase | fumarate + L-aspartate => 2-iminosuccinate + H+ + succinate | system | - | nadB [WP_003834371.1] | -
dAMP phosphohydrolase;dAMP phosphatase | dAMP + H2O => 2'-deoxyadenosine + phosphate | system | 3.1.3.89 | WP_003835885.1 | 15489502
dGMP 5'-phosphate phosphohydrolase;dGMP phosphatase | dGMP + H2O => 2'-deoxyguanosine + phosphate | system | 3.1.3.89 | WP_003835885.1 | 15489502
adenosine 3' nucleotidase;adenosine 3'-phosphate phosphohydrolase;3'AMP phosphatase | adenosine 3'-monophosphate + H2O => adenosine + phosphate | system | 3.1.3.6 | WP_003835885.1 | 15489502
uridine 3' nucleotidase;3'UMP phosphatase | uridine 3'-monophosphate + H2O => phosphate + uridine | system | 3.1.3.6 | WP_003835885.1 | 2158995
beta-L-arabinobiosidase | beta-L-arabinofuranosyl-(1rarr2)-beta-L-arabinofuranosyl-(1rarr2)-beta-L-arabinofuranosyl-(2S,4S)-4-hydroxyproline + H2O => beta-L-arabinofuranosyl-(1rarr2)-beta-L-arabinofuranose + beta-L-arabinofuranosyl-(2S,4S)-4-hydroxyproline | system | 3.2.1.187 | hypBA2 [WP_003836773.1] | 21149454
beta-L-arabinofuranosidase | beta-L-arabinofuranosyl-(1rarr2)-beta-L-arabinofuranose + H2O => 2 beta-L-arabinofuranose | system | 3.2.1.185 | BBCT_RS02535 [WP_003836384.1] or BBCT_RS00575 [WP_003836775.1] or WP_033513194.1 | 21914802
cytidine 3' nucleotidase;3'CMP phosphatase;cytidine 3'-phosphate phosphohydrolase | cytidine-3'-monophosphate + H2O => cytidine + phosphate | system | 3.1.3.6 | WP_003835885.1 | 15489502
ATPase;ATP phosphatase;ATP triphosphatase | ATP + H2O => ADP + H+ + phosphate | system | 3.6.1.15, 3.6.1.3 | ychF [WP_003836618.1] | -
alkaline phosphatase | Orthophosphoric-Monoesters + H2O => Alcohols + phosphate | system | 3.1.3.1 | WP_003835885.1 | -
alcohol dehydrogenase | NAD+ + Primary-Alcohols <=> Aldehydes + NADH + H+ | system | 1.1.1.1 | adhE [WP_003836007.1] | -
acyl-CoA thioesterase;acyl-coA hydrolase (long chain) | ACYL-COA + H2O => coenzyme A + Carboxylates + H+ | system | 3.1.2.20 | BBCT_RS02040 [WP_003835632.1] | -
pyruvate formate lyase activating enzyme;Pfl-activating enzyme | -Gly- + Reduced-flavodoxins + S-Adenosyl-L-methionine => 5'-deoxyadenosine + FMNH + -Gly(.)- + L-methionine + H+ | system | 1.97.1.4 | pflA [WP_033513353.1] | -
protein kinase | ATP + Protein-L-Ser-or-L-Thr-L-Pro <=> ADP + H+ + Protein-L-Ser-or-L-Thr-P-L-Pro | system | 2.7.11.24 | pknB [WP_003833606.1] | -
L-serine dehydratase;L-serine ammonia-lyase;serine deaminase;L-serine deaminase | L-serine => ammonium + pyruvate | system | 4.3.1.17 | BBCT_RS03450 [WP_003835274.1] or ilvA [WP_003835354.1] | -
DNA-AP site lyase | DNA containing an apurinic/apyrimidinic site => 3-terminal-unsaturated-sugars + 5-Phospho-terminated-DNAs + H+ | system | 4.2.99.18 | nth [WP_003834019.1] | -
DNA ligase | 3-Hydroxy-Terminated-DNAs + 5-Phospho-terminated-DNAs + NAD+ => AMP + DNA-N + beta-nicotinamide D-ribonucleotide + H+ | system | 6.5.1.6, 6.5.1.2 | ligA [WP_003834580.1] | -
nitrophenyl phosphatase;4-nitrophenyl phosphate phosphatase | 4-nitrophenyl phosphate + H2O => 4-nitrophenol + H+ + phosphate | system | 3.1.3.41 | WP_003835885.1 | -
ribonucleoside-diphosphate reductase;ribonucleoside diphosphate reductase;ribonucleotide-diphosphate reductase | Red-Thioredoxin + Ribonucleoside-Diphosphates => 2'-deoxyribonucleoside diphosphate + Ox-Thioredoxin + H2O | system | 1.17.4.1 | nrdF [WP_003835055.1] | -
methionine aminopeptidase | Protein-With-N-Terminal-Met + H2O => L-methionine + N-Terminal amino acid | system | 3.4.11.18 | map [WP_003835709.1] | -
melibiose:H+/Na+/Li+ symporter | <=> | several | - | BBCT_RS08430 [WP_003835789.1] | -
arachidoyl-[acp] synthase | Arachidoyl-ACPs + coenzyme A <=> Acyl carrier protein + icosanoyl-CoA | system | - | WP_003836108.1 | -
melibiose:H+/Na+/Li+ symporter | <=> | several | - | BBCT_RS08430 [WP_003835789.1] | -
(R)-2-hydroxyisocaproyl-CoA dehydratase activator | 2 ATP + 4Fe-4S+2 + Reduced-flavodoxins + 2 H2O => 2 ADP + FMNH + 3 H+ + 2 phosphate + 2-Hydroxyglutaryl-CoA-Dehydratases | system | - | WP_033512534.1 | -
adrenodoxin-NADP+ reductase | NADPH + 2 Oxidized-adrenal-ferredoxins => NADP+ + H+ + 2 Reduced-adrenal-ferredoxins | system | 1.18.1.6 | BBCT_RS00240 [WP_003833642.1] | 4144106, 235468, 6766943, 3011431, 2924777, 10369776
fumonisin B1 esterase | fumonisin B1 + 2 H2O => aminopentol + 2 propane-1,2,3-tricarboxylate + 2 H+ | system | 3.1.1.87 | BBCT_RS01485 [WP_003836035.1] | 19922747
alpha mannosidase | Alpha-D-Mannosides + H2O => alpha-D-mannopyranose + Alcohol | system | 3.2.1.24 | BBCT_RS06725 [WP_033512544.1] | -
beta-glucosidase;beta-D-glucoside glucohydrolase | Beta-D-glucosides + H2O => D-Glucose + Non-Glucosylated-Glucose-Acceptors | system | 3.2.1.21 | BBCT_RS06515 [WP_003834157.1] or gluB [WP_003835800.1] or BBCT_RS06535 [WP_128805826.1] | -
amylomaltase | D-Glucose + maltohexaose <=> maltopentaose + Maltose | system | 2.4.1.25 | malQ [WP_003836024.1] or malQ [WP_033512949.1] | -
amylomaltase | D-Glucose + maltopentaose <=> Maltose + maltotetraose | system | 2.4.1.25 | malQ [WP_003836024.1] or malQ [WP_033512949.1] | -
amylomaltase;maltohexaose 4-alpha-glucanotransferase | maltohexaose + Maltose => maltoheptaose + D-Glucose | system | - | malQ [WP_003836024.1] or malQ [WP_033512949.1] | -
transport and phosphorylation of D-glucopyranose;transport and phosphorylation of D-glucose;D-glucopyranose PTS permease | D-Glucose + Hpr-pi-phospho-L-histidines => D-glucose-6-phosphate + -His- | system | 2.7.1.199 | BBCT_RS01785 [WP_047750572.1] | -
maltose O-acetyltransferase | acetyl-CoA + Maltose => coenzyme A + 6-O-acetyl-alpha-D-glucopyranosyl-(1rarr4)-D-glucose | system | 2.3.1.79 | BBCT_RS05860 [WP_003834392.1] | -
peroxiredoxin;lipid hydroperoxide peroxidase;thiol peroxidase | Alkyl-Hydro-Peroxides + Red-Thioredoxin => Alcohols + Ox-Thioredoxin + H2O | system | 1.11.1.15 | bcp [WP_003834674.1] | 12033427
oligosaccharide reducing-end xylanase | oligosaccharide with beta-D-xylopyranosyl-(1->4)-beta-D-xylopyranosyl-(1->4)-beta-D-xylopyranose at the reducing end + H2O => beta-D-xylopyranose + oligosaccharide with beta-D-xylopyranosyl-(1->4)-alpha-D-xylopyranose at the reducing end | system | 3.2.1.156 | BBCT_RS01475 [WP_003836037.1] | -
alpha-galactosidase | Alpha-D-Galactosides + H2O => alpha-D-galactopyranose + Non-Galactosylated-Galactose-Acceptors | system | 3.2.1.22 | BBCT_RS08275 [WP_003835365.1] | -
2-deoxyglucose-6-phosphate phosphatase;2-deoxy-D-glucose 6-phosphate phosphatase | 2-deoxy-D-glucose 6-phosphate + H2O => 2-Deoxy-D-glucose + phosphate | system | 3.1.3.68 | WP_003835885.1 | -
undecaprenyl-phosphate galactose phosphotransferase | UDP-alpha-D-galactose + di-trans,octa-cis-undecaprenyl phosphate <=> alpha-D-galactosyl-diphosphoundecaprenol + UMP | system | 2.7.8.6 | BBCT_RS07235 [WP_033512973.1] | -
ethanolamine phosphate phosphatase;phosphoryl-ethanolamine phosphatase | O-phosphoethanolamine + H2O => ethanolamine + phosphate | system | 3.1.3.75 | WP_003835885.1 | -
tRNA pseudouridine55 synthase | a tRNA uridine55 => a pseudouridine55 in tRNA | system | 5.4.99.25 | truB [WP_003835966.1] | -
23S rRNA pseudouridine1911/1915/1917 synthase | 23S-rRNA-uridine1911-1915-1917 => 23S-rRNA-pseudouridine1911-1915-1917 | system | 5.4.99.23 | BBCT_RS06240 [WP_003834309.1] | -
23S rRNA pseudouridine2605 synthase | 23S-rRNA-uridine2605 => 23S-rRNA-pseudouridine2605 | system | 5.4.99.22 | BBCT_RS04905 [WP_003834759.1] | -
tyrosine kinase;tyrosine-protein kinase;protein-tyrosine kinase | ATP + Protein-Tyrosines => ADP + H+ + L-tyrosine-phosphate residue | system | 2.7.10.2, 2.7.12.1, 2.7.10.1 | BBCT_RS07200 [WP_033512971.1] | -
bactoprenyl glucosyl transferase | UDP-alpha-D-glucose + di-trans,octa-cis-undecaprenyl phosphate => beta-D-glucosyl-1-phosphoundecaprenol + UDP | system | 2.4.1.78 | BBCT_RS07805 [WP_003836675.1] | -
(2Z,6E)-farnesyl diphosphate mono-trans,poly-cis-dodecaprenyl diphosphate synthase | (2Z,6E)-farnesyl diphosphate + 9 isopentenyl diphosphate <=> omega, mono-trans,deca-cis-dodecaprenyl diphosphate + 9 diphosphate | system | 2.5.1.88 | BBCT_RS06330 [WP_003834244.1] | -
tRNA (cytidine-2'-O)-ribose methyltransferase | Cytidine-34-tRNAs + S-Adenosyl-L-methionine => 2-O-Methylcytidine-34-tRNAs + S-adenosyl-L-homocysteine + H+ | system | 2.1.1.207 | BBCT_RS06860 [WP_003835400.1] | -
peptidyl-tRNA hydrolase | N-Substituted-Aminoacyl-tRNA + H2O => N-Substituted-Amino-Acids + H+ + an uncharged tRNA | system | 3.1.1.29 | pth [WP_003835284.1] | -
tRNA (guanine37-N1)-methyltransferase;tRNA m1G37 methyltransferase | Guanine37-in-tRNA + S-Adenosyl-L-methionine => S-adenosyl-L-homocysteine + H+ + an N1-methylguanine37 in tRNA | system | 2.1.1.228 | trmD [WP_003836217.1] | -
tRNA pseudouridine38-40 synthase | a tRNA uridine38-40 => a pseudouridine38-40 in tRNA | system | 5.4.99.12 | truA [WP_003835978.1] | -
tRNA-dihydrouridine synthase;tRNA-dihydrouridine16 synthase | NADPH + H+ + a tRNA containing uridine => NADP+ + a tRNA containing 5,6-dihydrouridine | system | - | dusB [WP_003834296.1] | 11983710
tRNA (adenine57-N1/adenine58-N1)-methyltransferase | Adenine57-Adenine58-tRNAs + 2 S-Adenosyl-L-methionine => 2 S-adenosyl-L-homocysteine + N1-MeAdenine57-MeAdenine58-tRNAs + 2 H+ | system | 2.1.1.219 | BBCT_RS04090 [WP_033513005.1] | -
tRNA (5-carboxymethylaminomethyluridine)-ribose methyltransferase | 5-carbo-me-ami-me-ur-34-tRNALeu + S-Adenosyl-L-methionine => 5-CarboxyMeAmMe-2-O-MeU34-tRNALeu + S-adenosyl-L-homocysteine + H+ | system | 2.1.1.207 | BBCT_RS06860 [WP_003835400.1] | -
D-aminoacyl-tRNA deacylase | D-aminoacyl-tRNAs + H2O => D-Amino-Acids + H+ + an uncharged tRNA | system | 3.1.1.96 | dtd [WP_003834547.1] | -
diffusion of urea | <=> | several | - | BBCT_RS07710 [WP_003833969.1] | -
transport of phosphate | ATP + H2O => ADP + H+ + phosphate | system | 7.3.2.1 | pstB [WP_003836065.1] or pstC [WP_003836069.1] or WP_128805852.1 | -
Transport of L-Ala-D-Glu-meso-A2pm | ATP + H2O => ADP + H+ + phosphate | system | - | BBCT_RS01455 [WP_003836043.1] or WP_128805834.1 | -
transport of glycine | <=> | several | - | BBCT_RS00380 [WP_003833694.1] | -
tRNA m7G46 methyltransferase | Guanine46-in-tRNA + S-Adenosyl-L-methionine => S-adenosyl-L-homocysteine + an N7-methylguanine46 in tRNA | system | 2.1.1.33 | trmB [WP_003835605.1] | -
10-formyltetrahydrofolate:L-methionyl-tRNAfMet N-formyltransferase | FORMYL-THF-GLU-N + L-methionyl-tRNA(fMet) => N-formyl-L-methionyl-tRNA(fMet) + H+ + H4PteGlun | system | 2.1.2.9 | fmt [WP_003836486.1] | -
transport of glutathione | ATP + H2O => ADP + H+ + phosphate | system | - | BBCT_RS05910 [WP_003834382.1] or BBCT_RS05905 [WP_003834383.1] or WP_003836042.1 or BBCT_RS02390 [WP_003836347.1] or BBCT_RS02395 [WP_003836348.1] | -
glutamyl-Q tRNA(Asp) synthetase | ATP + L-glutamate + a queuosine34 in tRNA => AMP + diphosphate + 2 H+ + a tRNA containing glutamylated queuosine | system | - | BBCT_RS07705 [WP_033512731.1] | -
adenine transporter | => | several | - | BBCT_RS01340 [WP_003836063.1] | -
murein transpeptidase;peptidoglycan DD transpeptidase | 2 a peptidoglycan dimer (meso-diaminopimelate containing) => a peptidoglycan with D,D cross-links (meso-diaminopimelate containing) + D-alanine | system | 3.4.16.4 | BBCT_RS06125 [WP_047750749.1] | 11555614
tRNA adenosine34 deaminase | H+ + H2O + [tRNAArg2]-adenosine34 => ammonium + Hypoxanthine-37-In-tRNA-Alanines | system | - | BBCT_RS08280 [WP_003835363.1] | -
Autoinducer-2 ABC transporter | ATP + H2O => ADP + H+ + phosphate | system | - | BBCT_RS05365 [WP_003834587.1] or WP_033513397.1 | -
Transport of an aromatic amino acid | => | several | - | WP_033512845.1 | -
16S rRNA 2'-O-ribose C1402 methyltransferase | 16S rRNA cytosine + S-Adenosyl-L-methionine => 16S-rRNA-2-O-methylcytidine1402 + S-adenosyl-L-homocysteine + H+ | system | 2.1.1.198 | rsmI [WP_128805910.1] | -
tRNA m2A37 methyltransferase | 2 Reduced-2Fe-2S-Ferredoxins + 2 S-Adenosyl-L-methionine + 16S -rRNA adenine => S-adenosyl-L-homocysteine + 5'-deoxyadenosine + L-methionine + 2 Oxidized-2Fe-2S-Ferredoxins + 2-O-methyladenosine1067 in 23S rRNA | system | - | rlmN [WP_128805898.1] | -
16S rRNA m62A1518,m62A1519 dimethyltransferase | 16S-rRNA-adenine1518-adenine1519 + 4 S-Adenosyl-L-methionine => 16S-rRNA-N6-dimethyladenine1518-1519 + 4 S-adenosyl-L-homocysteine + 4 H+ | system | 2.1.1.182 | WP_128805863.1 | -
1,2-alpha-L-arabinofuranosidase | Branched-L-arabinans + H2O => Alpha-1-3-Branched-Arabinans + alpha-L-arabinofuranose | system | 3.2.1.55 | BBCT_RS06575 [WP_003834140.1] | -
arabinan (1rarr3)-alpha-L-arabinofuranosidase;1,3-alpha-L-arabinofuranosidase | Alpha-1-3-Branched-Arabinans + H2O => 1-5-L-Arabinooligosaccharides + alpha-L-arabinofuranose | system | 3.2.1.55 | BBCT_RS06575 [WP_003834140.1] | -
diffusion of glycerol | <=> | several | - | BBCT_RS07710 [WP_003833969.1] | -
16S rRNA m4C1402 methyltransferase | 16S rRNA cytosine + S-Adenosyl-L-methionine => 16S-rRNA-N4-methylcytidine1402 + S-adenosyl-L-homocysteine + H+ | system | 2.1.1.199 | rsmH [WP_003834335.1] | -
23S rRNA m2A2503 methyltransferase | 23S-rRNA-adenine-2503 + 2 Reduced-2Fe-2S-Ferredoxins + 2 S-Adenosyl-L-methionine => 23S-rRNA-2-methyladenine2503 + S-adenosyl-L-homocysteine + 5'-deoxyadenosine + L-methionine + 2 Oxidized-2Fe-2S-Ferredoxins | system | 2.1.1.192 | rlmN [WP_128805898.1] | -
lanthionine ABC transporter | ATP + H2O => ADP + H+ + phosphate | system | - | BBCT_RS02320 [WP_003835743.1] or BBCT_RS02505 [WP_003836375.1] or BBCT_RS02310 [WP_033512384.1] | -
16S rRNA (cytidine1409-2'-O)-methyltransferase | 16S-rRNA-cytidine1409 + S-Adenosyl-L-methionine => 16S-rRNA-2-O-methylcytidine1409 + S-adenosyl-L-homocysteine + H+ | system | 2.1.1.227 | WP_033513067.1 | -
transport of ammonium | => | several | - | BBCT_RS00515 [WP_033500658.1] | -
deoxycholate efflux pump | => | several | - | WP_033512975.1 or BBCT_RS03160 [WP_033513274.1] | -
23S rRNA 2'-O-ribose G2251 methyltransferase | 23S-rRNA-guanine-2551 + S-Adenosyl-L-methionine => 2-O-methylguanosine2251 in 23S rRNA + S-adenosyl-L-homocysteine + H+ | system | 2.1.1.185 | rlmB [WP_003835826.1] | -
chloride:H+ antiporter;chloride:H+ antiporter ClcA | <=> | several | - | BBCT_RS00280 [WP_003833659.1] | -
Li+:H+ antiporter | <=> | several | - | WP_033513251.1 | -
23S rRNA (cytidine1920-2'-O)-methyltransferase | 23S-rRNA-cytidine-1920 + S-Adenosyl-L-methionine => 23S-rRNA-2-O-methylcytidine1920 + S-adenosyl-L-homocysteine + H+ | system | 2.1.1.226 | WP_033513067.1 | -
diffusion of arsenite | <=> | several | - | BBCT_RS07710 [WP_003833969.1] | -
dihydroorotate dehydrogenase | (S)-dihydroorotate + UQ => orotate + UQH2 | system | 1.3.5.2 | BBCT_RS06890 [WP_003835410.1] | -
S-benzyl-L-cysteinylglycine dipeptidase | S-benzyl-L-cysteinylglycine + H2O => S-benzyl-L-cysteine + glycine | system | - | BBCT_RS05355 [WP_003834590.1] | -
S-benzyl-L-cysteine beta-lyase | S-benzyl-L-cysteine + H2O => ammonium + benzyl thiol + pyruvate | system | 4.4.1.13 | BBCT_RS06435 [WP_003834204.1] | 17191898
N-acetyl-DL-methionine transport | ATP + H2O => ADP + H+ + phosphate | system | - | BBCT_RS05595 [WP_003834493.1] or BBCT_RS05590 [WP_003834496.1] or BBCT_RS05585 [WP_003834498.1] or ftsE [WP_003835727.1] or BBCT_RS02555 [WP_003836392.1] or BBCT_RS02560 [WP_003836394.1] or BBCT_RS02565 [WP_033501370.1] | -
S-(4-hydroxy-3-methylbutan-2-yl)-L-cysteine beta-lyase | S-(4-hydroxy-3-methylbutan-2-yl)-L-cysteine + H2O => ammonium + 2-methyl-3-sulfanylbutan-1-ol + pyruvate | system | 4.4.1.13 | BBCT_RS06435 [WP_003834204.1] | 17191898
transport of L-valine | ATP + H2O => ADP + H+ + phosphate | system | 7.4.2.2 | BBCT_RS02190 [WP_003835686.1] or BBCT_RS02195 [WP_003835688.1] or BBCT_RS02200 [WP_003835690.1] or BBCT_RS02185 [WP_099570879.1] | -
[1-(2-hydroxyethyl)-1-methylbutyl]-S-L-cysteinylglycine dipeptidase | S-(6-hydroxy-4-methylhexan-4-yl)-L-cysteinylglycine + H2O => S-(6-hydroxy-4-methylhexan-4-yl)-L-cysteine + glycine | system | - | BBCT_RS05355 [WP_003834590.1] | -
S-(6-hydroxy-4-methylhexan-4-yl)-L-cysteine beta-lyase | S-(6-hydroxy-4-methylhexan-4-yl)-L-cysteine + H2O => ammonium + 3-methyl-3-sulfanylhexan-1-ol + pyruvate | system | 4.4.1.13 | BBCT_RS06435 [WP_003834204.1] | 17191898
maltose ABC transporter | ATP + H2O => ADP + H+ + phosphate | system | 7.5.2.1 | WP_128805830.1 | -
thymine:H+ symporter | <=> | several | - | BBCT_RS03270 [WP_003835330.1] | -
L-cysteine exporter | ATP + H2O => ADP + H+ + phosphate | system | - | BBCT_RS07310 [WP_033512739.1] | -
L-phenylalanine transport;transport of L-phenylalanine | ATP + H2O => ADP + H+ + phosphate | system | 7.4.2.2 | BBCT_RS02190 [WP_003835686.1] or BBCT_RS02195 [WP_003835688.1] or BBCT_RS02200 [WP_003835690.1] or BBCT_RS02180 [WP_033512389.1] or BBCT_RS02185 [WP_099570879.1] | -
Fe2+:H+ symporter | <=> | several | - | BBCT_RS07260 [WP_147522594.1] | -
Mn2+ exporter | => | several | - | BBCT_RS07585 [WP_003834025.1] | -
transport of D-xylose | ATP + H2O => ADP + H+ + phosphate | system | - | WP_003835668.1 | -
transport of L-glutamate | ATP + H2O => ADP + H+ + phosphate | system | 7.4.2.1 | BBCT_RS02500 [WP_003836374.1] or BBCT_RS02975 [WP_003836553.1] or WP_003836559.1 | -
transport of D-cycloserine | <=> | several | - | BBCT_RS00380 [WP_003833694.1] | 4574696, 1097389
5-ketogluconate transporter | <=> | several | - | BBCT_RS00895 [WP_003836237.1] | -
Zn2+:H+ antiporter | <=> | several | - | BBCT_RS06165 [WP_003834327.1] | -
lactose:H+ symporter LacY | <=> | several | - | BBCT_RS06305 [WP_047750664.1] | -
L-cystine ABC transporter | ATP + H2O => ADP + H+ + phosphate | system | - | BBCT_RS02320 [WP_003835743.1] or BBCT_RS02505 [WP_003836375.1] or BBCT_RS02310 [WP_033512384.1] | -
maltotriose ABC transporter | ATP + H2O => ADP + H+ + phosphate | system | 7.5.2.1 | WP_128805830.1 | -
Transport of a dipeptide | ATP + H2O => ADP + H+ + phosphate | system | - | BBCT_RS05915 [WP_003834381.1] or BBCT_RS01445 [WP_003836045.1] | -
transport of ferric enterobactin | ATP + H2O => ADP + H+ + phosphate | system | - | BBCT_RS03560 [WP_003835228.1] | -
transport of L-aspartate | ATP + H2O => ADP + H+ + phosphate | system | 7.4.2.1 | BBCT_RS02500 [WP_003836374.1] or BBCT_RS02975 [WP_003836553.1] or WP_003836559.1 | -
transport of D-serine | <=> | several | - | BBCT_RS00380 [WP_003833694.1] | 4574696, 1097389
(2S)-2-isopropylmalate hydro-lyase (2-isopropylmaleate-forming);AT2G43090.1 | (2R,3S)-3-isopropylmalate <=> (2S)-2-isopropylmalate | system | 4.2.1.33 | leuC [WP_003836282.1] | -
dihydroorotate dehydrogenase (MQ) | (S)-dihydroorotate + Menaquinones => MQH2 + orotate | system | 1.3.5.2 | BBCT_RS06890 [WP_003835410.1] | -
diffusion of glyceraldehyde | <=> | several | - | BBCT_RS07710 [WP_003833969.1] | -
methyl-alpha-D-galactpyranoside transport | <=> | several | - | BBCT_RS08430 [WP_003835789.1] | -
(D)-2-hydroxyacid dehydrogenase (NADP+) | 2-Oxo-carboxylates + NADPH + H+ => (R)-2-Hydroxyacid + NADP+ | system | 1.1.1.272 | BBCT_RS05460 [WP_003834549.1] | -
xanthine:H+ symporter XanQ;xanthine:H+ symporter XanP | <=> | several | - | BBCT_RS05305 [WP_003834606.1] or BBCT_RS03765 [WP_003835151.1] or BBCT_RS03270 [WP_003835330.1] | -
serine/threonine:Na+ symporter | <=> | several | - | sstT [WP_033512383.1] | -
uracil:H+ symporter;uracil:H+ symporter UraA | <=> | several | - | BBCT_RS03270 [WP_003835330.1] | -
nickel ABC transporter | ATP + H2O => ADP + H+ + phosphate | system | - | WP_003836349.1 | -
Cu+ exporting P-type ATPase | ATP + H2O => ADP + H+ + phosphate | system | - | BBCT_RS00230 [WP_003833639.1] or BBCT_RS06775 [WP_003835382.1] | -
L-phenylalanine:H+ symporter;phenylalanine:H+ symporter PheP | <=> | several | - | BBCT_RS00340 [WP_003833681.1] | -
methionine transport | ATP + H2O => ADP + H+ + phosphate | system | - | BBCT_RS05595 [WP_003834493.1] or BBCT_RS05590 [WP_003834496.1] or BBCT_RS05585 [WP_003834498.1] or ftsE [WP_003835727.1] or BBCT_RS02555 [WP_003836392.1] or BBCT_RS02560 [WP_003836394.1] or BBCT_RS02565 [WP_033501370.1] | -
cefoperazone ABC exporter | ATP + H2O => ADP + H+ + phosphate | system | 7.6.2.2 | BBCT_RS05840 [WP_003834397.1] | -
alpha mannosidase | alpha-D-Man-(1rarr2)-alpha-D-Man-(1rarr2)-alpha-D-Man-(1rarr3)-[alpha-D-Man-(1rarr2)-alpha-D-Man-(1rarr3)-[alpha-D-Man-(1rarr2)-alpha-D-Man-(1rarr6)]-alpha-D-Man-(1rarr6)]-beta-D-Man-(1rarr4)-beta-D-GlcNAc-(1rarr4)-alpha-D-glucosaminylamine + 8 H2O => 8 alpha-D-mannopyranose + beta-1,4-D-mannopyranosyl-beta-1,4-N-acetyl-D-glucosaminyl-beta-1,4-N-acetyl-D-glucosaminylamine | system | 3.2.1.24 | BBCT_RS06725 [WP_033512544.1] | -
Na+:H+ antiporter;Na+ : H+ antiporter | <=> | several | - | WP_033513251.1 | -
urate:H+ symporter | <=> | several | - | BBCT_RS05305 [WP_003834606.1] | -
L-methionine S-oxide transport | ATP + H2O => ADP + H+ + phosphate | system | - | BBCT_RS05595 [WP_003834493.1] or BBCT_RS05590 [WP_003834496.1] or BBCT_RS05585 [WP_003834498.1] or ftsE [WP_003835727.1] or BBCT_RS02555 [WP_003836392.1] or BBCT_RS02560 [WP_003836394.1] or BBCT_RS02565 [WP_033501370.1] | -
beta-D-galactofuranosidase | p-nitrophenyl-beta-D-galactofuranoside + H2O => D-Galf + 4-nitrophenol + H+ | system | - | BBCT_RS07990 [WP_003835858.1] | -
galactofuranosemannan beta-D-galactofuranosidase | Galactofuranosemannans + 5 H2O => Aspergilus-galactomannan-core + 5 D-Galf | system | - | BBCT_RS07990 [WP_003835858.1] | -
L-arabinose exporter | <=> | several | - | BBCT_RS01860 [WP_003835571.1] | -
nalidixate efflux pump | => | several | - | WP_033512975.1 or BBCT_RS03160 [WP_033513274.1] | -
D-cystine ABC transporter | ATP + H2O => ADP + H+ + phosphate | system | - | BBCT_RS02320 [WP_003835743.1] or BBCT_RS02505 [WP_003836375.1] or BBCT_RS02310 [WP_033512384.1] | -
L-idonate transporter | <=> | several | - | BBCT_RS00895 [WP_003836237.1] | -
transport and phosphorylation of salicin;transport of salicin | salicin + Hpr-pi-phospho-L-histidines => salicin 6-phosphate + -His- | system | 2.7.1.199 | BBCT_RS01785 [WP_047750572.1] | -
homocystine ABC transporter | ATP + H2O => ADP + H+ + phosphate | system | - | BBCT_RS02320 [WP_003835743.1] or BBCT_RS02505 [WP_003836375.1] or BBCT_RS02310 [WP_033512384.1] | -
djenkolate ABC transporter | ATP + H2O => ADP + H+ + phosphate | system | - | BBCT_RS02320 [WP_003835743.1] or BBCT_RS02505 [WP_003836375.1] or BBCT_RS02310 [WP_033512384.1] | -
transport of glycerol-3-phosphate | ATP + H2O => ADP + H+ + phosphate | system | - | BBCT_RS08350 [WP_003835822.1] or BBCT_RS02525 [WP_003836381.1] or BBCT_RS02530 [WP_003836383.1] | -
tryptophan:H+ symporter;L-tryptophan:H+ symporter;tryptophan:H+ symporter TnaB | <=> | several | - | BBCT_RS00340 [WP_003833681.1] | -
melibionate:H+ symporter | <=> | several | - | BBCT_RS08430 [WP_003835789.1] or BBCT_RS06305 [WP_047750664.1] | -
maltotetraose ABC transporter | ATP + H2O => ADP + H+ + phosphate | system | 7.5.2.1 | WP_128805830.1 | -
transport of beta-alanine | <=> | several | - | BBCT_RS00380 [WP_003833694.1] | 4574696, 1097389
putrescine:H+ symporter;putrescine:H+ symporter PlaP;putrescine:H+ symporter PuuP | <=> | several | - | BBCT_RS02440 [WP_003836358.1] | -
K+ transporter Kup;K+ transporter TrkH;K+ transporter TrkG | <=> | several | - | BBCT_RS07890 [WP_003833937.1] | -
diffusion of glycine | <=> | several | - | BBCT_RS07710 [WP_003833969.1] | -
methyl-alpha-D-galactpyranoside transport | <=> | several | - | BBCT_RS08430 [WP_003835789.1] | -
transport of D-alanine | <=> | several | - | BBCT_RS00380 [WP_003833694.1] | -
calmodulin-stimulated calcium-ATPase;plastid envelope ATPase;calcium-transporting ATPase;plasma membrane calcium-transporting ATPase;plasma membrane Ca2+-ATPase | ATP + H2O => ADP + H+ + phosphate | system | - | BBCT_RS08325 [WP_003835838.1] | -
proline:Na+ symporter | <=> | several | - | BBCT_RS00095 [WP_003833577.1] | -
high-affinity gluconate transporter;D-gluconate transporter;D-gluconate transprter | <=> | several | - | BBCT_RS00895 [WP_003836237.1] | -
melibiose:H+ symporter;melibiose:H+/Na+/Li+ symporter | <=> | several | - | BBCT_RS08430 [WP_003835789.1] or BBCT_RS06305 [WP_047750664.1] | -
cholesterol alpha-glucosyltransferase | cholesterol + UDP-alpha-D-glucose => cholesteryl-alpha-D-glucoside + H+ + UDP | system | - | WP_033512637.1 | 17324374
transport of a glycerophosphodiester | ATP + H2O => ADP + H+ + phosphate | system | - | BBCT_RS08350 [WP_003835822.1] or BBCT_RS02525 [WP_003836381.1] or BBCT_RS02530 [WP_003836383.1] | -
CCCP efflux pump | => | several | - | WP_033512975.1 or BBCT_RS03160 [WP_033513274.1] | -
diaminopimelate ABC transporter | ATP + H2O => ADP + H+ + phosphate | system | - | BBCT_RS02320 [WP_003835743.1] or BBCT_RS02505 [WP_003836375.1] or BBCT_RS02310 [WP_033512384.1] | -
UDP-Gal:alpha-D-GlcNAc-diphosphoundecaprenol alpha-1,3-galactosyltransferase | N-acetyl-alpha-D-glucosaminyldiphospho-ditrans,octacis-undecaprenol + UDP-alpha-D-galactose => alpha-D-galactosyl-(1rarr3)-N-acetyl-alpha-D-glucosaminyl-diphospho-ditrans,octacis-undecaprenol + H+ + UDP | system | 2.4.1.343 | BBCT_RS07120 [WP_003835490.1] or WP_128805913.1 | -
transport of L-leucine;L-leucine transport | ATP + H2O => ADP + H+ + phosphate | system | 7.4.2.2 | BBCT_RS02190 [WP_003835686.1] or BBCT_RS02195 [WP_003835688.1] or BBCT_RS02200 [WP_003835690.1] or BBCT_RS02180 [WP_033512389.1] or BBCT_RS02185 [WP_099570879.1] | -
transport of L-isoleucine | ATP + H2O => ADP + H+ + phosphate | system | 7.4.2.2 | BBCT_RS02190 [WP_003835686.1] or BBCT_RS02195 [WP_003835688.1] or BBCT_RS02200 [WP_003835690.1] or BBCT_RS02185 [WP_099570879.1] | -
ribonucleoside triphosphate reductase activase | Reduced-flavodoxins + Ribonuc-tri-P-reductases-inactive + S-Adenosyl-L-methionine => 5'-deoxyadenosine + FMNH + L-methionine + H+ + Ribonuc-tri-P-reductases-active | system | - | nrdG [WP_003834120.1] | -
methionine transport | ATP + H2O => ADP + H+ + phosphate | system | - | BBCT_RS05595 [WP_003834493.1] or BBCT_RS05590 [WP_003834496.1] or BBCT_RS05585 [WP_003834498.1] or ftsE [WP_003835727.1] or BBCT_RS02555 [WP_003836392.1] or BBCT_RS02560 [WP_003836394.1] or BBCT_RS02565 [WP_033501370.1] | -
L-tyrosine:H+ symporter | <=> | several | - | BBCT_RS00340 [WP_003833681.1] | -
shikimate:H+ symporter | <=> | several | - | BBCT_RS00315 [WP_003833672.1] | -
Mn2+:H+ symporter | <=> | several | - | BBCT_RS07260 [WP_147522594.1] | -
plasma membrane H+-ATPase;vacuolar H+-ATPase;H+-exporting ATPase | ATP + H2O => ADP + H+ + phosphate | system | 7.1.2.1 | BBCT_RS05875 [WP_033513297.1] | -
propionate transporter | => | several | - | BBCT_RS00095 [WP_003833577.1] | -
S-methyl-L-methionine transporter | => | several | - | BBCT_RS07365 [WP_128805849.1] | -
transport of L-glutamine | ATP + H2O => ADP + H+ + phosphate | system | 7.4.2.1 | BBCT_RS02325 [WP_003835744.1] or BBCT_RS02495 [WP_003836373.1] or BBCT_RS02970 [WP_003836552.1] | -
transport of L-alanine | <=> | several | - | BBCT_RS00380 [WP_003833694.1] | 15221223
alkyl hydroperoxide reductase | Alkyl-Hydro-Peroxides + NADH + H+ => Alcohols + NAD+ + H2O | system | - | BBCT_RS08450 [WP_033513047.1] | -
glucosamine 6-phosphate phosphatase | D-Glucosamine phosphate + H2O => GLUM + phosphate | system | - | WP_003835885.1 | -
lactulose galactohydrolase | lactulose + H2O => D-Fructose + beta-D-galactopyranose | system | - | BBCT_RS08435 [WP_003835787.1] | -
mannose 1-phosphate phosphatase | alpha-D-mannose 1-phosphate + H2O => MANNOSE + phosphate | system | - | WP_003835885.1 | -
mannose 6-phosphate phosphatase | D-mannose-6-P + H2O => MANNOSE + phosphate | system | - | WP_003835885.1 | -
tryptophan synthase | (1S,2R)-1-C-(indol-3-yl)glycerol 3-phosphate + L-serine => D-glyceraldehyde 3-phosphate + L-tryptophan + H2O | system | 4.2.1.20 | trpA [WP_003834730.1] | -
D-glyceraldehyde 3-phosphate phosphatase | D-glyceraldehyde 3-phosphate + H2O => D-glyceraldehyde + phosphate | system | - | WP_003835885.1 | -
inorganic triphosphatase;triphosphate phosphatase | triphosphate + H2O => diphosphate + phosphate | system | 3.6.1.25 | BBCT_RS07580 [WP_003834026.1] or WP_003835885.1 | -
glucose 1-phosphate phosphatase | 1-O-phosphonato-D-glucopyranose + H2O => D-Glucose + phosphate | system | - | WP_003835885.1 | -
phosphoglycerate phosphatase | 2-phospho-D-glycerate + H2O => (R)-glycerate + phosphate | system | 3.1.3.20 | WP_003835885.1 | -
phosphoenolpyruvate phosphatase | phosphoenolpyruvate + H2O => pyruvate + phosphate | system | 3.1.3.60 | WP_003835885.1 | -
creatine phosphate phosphoamidase | Nomega-phosphocreatine + H2O => creatine + phosphate | system | 3.9.1.1 | WP_003835885.1 | -
peptidyl-prolyl cis-trans isomerase;Peptidyl-prolyl cis-trans isomerase B | Peptidylproline (omega=180) <=> Peptidylproline (omega=0) | system | 5.2.1.8 | BBCT_RS05630 [WP_003834472.1] or tig [WP_003834513.1] | -
selenocysteine lyase | A(H2) + L-selenocysteine => an oxidized electron carrier + L-alanine + 2 H+ + selenide | system | 4.4.1.16 | BBCT_RS03885 [WP_003835100.1] | -
nucleoside triphosphate pyrophosphohydrolase | Nucleoside-Triphosphates + H2O => Nucleoside-Monophosphates + diphosphate + H+ | system | 3.6.1.9 | BBCT_RS04655 [WP_128805881.1] | -
quinone oxidoreductase;quinone reductase;NAD(P)H:quinone oxidoreductase;NAD(P)H dehydrogenase (quinone) | ETR-Quinones + NADH-P-OR-NOP + H+ => ETR-Quinols + NAD(P)+ | system | 1.6.5.2 | BBCT_RS03380 [WP_003835290.1] | -
2-oxoglutarate reductase ((S)-2-hydroxyglutarate-forming) | (S)-2-hydroxyglutarate + NAD+ <=> 2-oxoglutarate + NADH + H+ | system | 1.1.1.399 | serA [WP_033512478.1] | -
glutamine synthetase deadenylase | Glutamine-synthetase-adenylyl-Tyr + phosphate => ADP + GLYCOGENIN | system | 2.7.7.89 | BBCT_RS04380 [WP_081450281.1] | -
glutamine synthetase adenylyltransferase | ATP + GLYCOGENIN => Glutamine-synthetase-adenylyl-Tyr + diphosphate | system | 2.7.7.42 | BBCT_RS04380 [WP_081450281.1] | -
isopentenyl-adenosine tRNA methylthiolase | 2-methylthio-N-dimethylallyladenosine37 in tRNA + A(H2) + 2 S-Adenosyl-L-methionine + S-sulfanyl-[sulfur acceptor] => S-adenosyl-L-homocysteine + an oxidized electron carrier + 5'-deoxyadenosine + 2-methylsulfanyl-N6-dimethylallyladenosine37 in tRNA + L-methionine + 2 H+ + Unsulfurated-Sulfur-Acceptors | system | 2.8.4.3 | WP_128805894.1 | -
cysteine desulfurtrase;cysteine desulfurase;L-cysteine desulfurase | L-cysteine + Unsulfurated-Sulfur-Acceptors => L-alanine + S-sulfanyl-[sulfur acceptor] | system | 2.8.1.7 | BBCT_RS03885 [WP_003835100.1] | -